LPL_AU1 (Devlin-Moyer/macaw): map00966
Organism: Lactiplantibacillus plantarum WCFS1
3 reactions and 1 gene.

1. Valine transaminase (VALTA), EC 2.6.1.42, 2.6.1.6
   2-Oxoglutarate + L-Valine ⇌ L-Glutamate + 3-Methyl-2-oxobutanoate  (cytosol)
   Genes: lp_2390

2. Isoleucine transaminase (ILETA), EC 2.6.1.42
   2-Oxoglutarate + L-Isoleucine ⇌ L-Glutamate + (S)-3-Methyl-2-oxopentanoate  (cytosol)
   Genes: lp_2390

3. Leucine transaminase (LEUTA), EC 2.6.1.42, 2.6.1.6, 2.6.1.67
   2-Oxoglutarate + L-Leucine ⇌ 4-Methyl-2-oxopentanoate + L-Glutamate  (cytosol)
   Genes: lp_2390